propanoate fermentation to 2-methylbutanoate in Roseicyclus elongatus
Subsystem of Roseibacterium-elongatum (paromita98/RECONSTRUCTION-OF-GENOME-SCALE-METABOLIC-MODEL), a genome-scale metabolic model of Roseicyclus elongatus. It holds 28 reactions and 2 genes.

1. Succinyl-CoA:acetyl-CoA C-acyltransferase (rxn00598_c0), EC 2.3.1.174
   CoA + 3-Oxoadipyl-CoA → Acetyl-CoA + Succinyl-CoA  (cytosol)
   Genes: NZ_CP004372_1_2277660_2278862

2. acetyl-CoA:propanoyl-CoA 2-C-acetyltransferase (rxn00676_c0), EC 2.3.1.9, 2.3.1.16
   Acetyl-CoA + Propionyl-CoA ⇌ CoA + 2-Methylacetoacetyl-CoA  (cytosol)
   Genes: NZ_CP004372_1_2277660_2278862

3. (2S,3S)-3-hydroxy-2-methylbutanoyl-CoA:NAD+ oxidoreductase (rxn02933_c0), EC 1.1.1.178
   NAD + 2-methyl-3-hydroxy-butyryl-CoA ⇌ H+ + NADH + 2-Methylacetoacetyl-CoA  (cytosol)
   Genes: NZ_CP004372_1_2936573_2935983

4. 3-hydroxy-2-methylbutyryl-CoA-dehydrogenase (rxn13419_c0), EC 1.1.1.178
   NAD + 3-Hydroxy-2-methyl-butyryl-CoA ⇌ 2 H+ + NADH + 2-Methylacetoacetyl-CoA  (cytosol)
   Genes: NZ_CP004372_1_2936573_2935983

5. Acetyl-CoA:propanoate CoA-transferase (rxn00677_c0), EC 2.8.3.1
   Acetyl-CoA + Propionate ⇌ Acetate + Propionyl-CoA  (cytosol)

6. rxn03798 (rxn03798_c0), EC 2.8.3.1
   Acetate + Lactoyl-CoA ⇌ H+ + L-Lactate + Acetyl-CoA  (cytosol)

7. butanoyl-CoA:acetyl-CoA C-butanoyltransferase (rxn00874_c0), EC 2.3.1.9, 2.3.1.16
   Acetyl-CoA + Butyryl-CoA ⇌ CoA + 3-Oxohexanoyl-CoA  (cytosol)
   Genes: NZ_CP004372_1_2277660_2278862

8. Octanoyl-CoA:acetyl-CoA C-acyltransferase (rxn02680_c0), EC 2.3.1.9, 2.3.1.16
   Acetyl-CoA + Octanoyl-CoA ⇌ CoA + 3-Oxodecanoyl-CoA  (cytosol)
   Genes: NZ_CP004372_1_2277660_2278862

9. myristoyl-CoA:acetylCoA C-myristoyltransferase (rxn02804_c0), EC 2.3.1.9, 2.3.1.16
   Acetyl-CoA + Myristoyl-CoA ⇌ CoA + 3-Oxopalmitoyl-CoA  (cytosol)
   Genes: NZ_CP004372_1_2277660_2278862

10. Decanoyl-CoA:acetyl-CoA C-acyltransferase (rxn03243_c0), EC 2.3.1.9, 2.3.1.16
   Acetyl-CoA + Decanoyl-CoA ⇌ CoA + 3-Oxododecanoyl-CoA  (cytosol)
   Genes: NZ_CP004372_1_2277660_2278862

11. Hexanoyl-CoA:acetyl-CoA C-acyltransferase (rxn03248_c0), EC 2.3.1.9, 2.3.1.16
   Acetyl-CoA + Hexanoyl-CoA ⇌ CoA + 3-Oxooctanoyl-CoA  (cytosol)
   Genes: NZ_CP004372_1_2277660_2278862

12. rxn03796 (rxn03796_c0), EC 2.3.1.9, 2.3.1.16
   CoA + Benzoyl acetyl-CoA ⇌ H+ + Acetyl-CoA + Benzoyl-CoA  (cytosol)
   Genes: NZ_CP004372_1_2277660_2278862

13. Acyl-CoA:acetyl-CoA C-acyltransferase (rxn05831_c0), EC 2.3.1.9, 2.3.1.16
   Acetyl-CoA + Acyl-CoA ⇌ CoA + 3-Oxoacyl-CoA  (cytosol)
   Genes: NZ_CP004372_1_2277660_2278862

14. Lauroyl-CoA:acetyl-CoA C-acyltransferase (rxn06510_c0), EC 2.3.1.9, 2.3.1.16
   Acetyl-CoA + Lauroyl-CoA ⇌ CoA + 3-Oxotetradecanoyl-CoA  (cytosol)
   Genes: NZ_CP004372_1_2277660_2278862

15. rxn07681 (rxn07681_c0), EC 2.3.1.9, 2.3.1.16
   Acetyl-CoA + OPC6-CoA ⇌ CoA + 3-Oxo-OPC8-CoA  (cytosol)
   Genes: NZ_CP004372_1_2277660_2278862

16. rxn07685 (rxn07685_c0), EC 2.3.1.9, 2.3.1.16
   Acetyl-CoA + OPC4-CoA ⇌ CoA + 3-Oxo-OPC6-CoA  (cytosol)
   Genes: NZ_CP004372_1_2277660_2278862

17. rxn07689 (rxn07689_c0), EC 2.3.1.9, 2.3.1.16
   Acetyl-CoA + (+)-7-Isojasmonic acid CoA ⇌ CoA + 3-Oxo-OPC4-CoA  (cytosol)
   Genes: NZ_CP004372_1_2277660_2278862

18. rxn07727 (rxn07727_c0), EC 2.3.1.9, 2.3.1.16
   Acetyl-CoA + (4Z,7Z,10Z,13Z,16Z,19Z)-Docosahexaenoyl-CoA ⇌ CoA + (6Z,9Z,12Z,15Z,18Z,21Z)-3-Oxotetracosahexa-6,9,12,15,18,21-enoyl-CoA  (cytosol)
   Genes: NZ_CP004372_1_2277660_2278862

19. rxn07743 (rxn07743_c0), EC 2.3.1.9, 2.3.1.16
   Acetyl-CoA + (4Z,7Z,10Z,13Z,16Z)-Docosapentaenoyl-CoA ⇌ CoA + (6Z,9Z,12Z,15Z,18Z)-3-Oxotetracosapenta-6,9,12,15,18-enoyl-CoA  (cytosol)
   Genes: NZ_CP004372_1_2277660_2278862

20. 7-methyl-3-oxo-6-octenoyl-CoA:acetyl-CoA C-acyltransferase (rxn07880_c0), EC 2.3.1.9, 2.3.1.16
   CoA + 7-Methyl-3-oxo-6-octenoyl-CoA ⇌ Acetyl-CoA + 5-Methylhex-4-enoyl-CoA  (cytosol)
   Genes: NZ_CP004372_1_2277660_2278862

21. 3-methylcrotonyl-CoA:acetyl-CoA C-acyltransferase (rxn07884_c0), EC 2.3.1.9, 2.3.1.16
   CoA + 5-Methyl-3-oxo-4-hexenoyl-CoA ⇌ H+ + Acetyl-CoA + Dimethylacryloyl-CoA  (cytosol)
   Genes: NZ_CP004372_1_2277660_2278862

22. lactoyl-CoA:propanoate CoA-transferase (rxn01056_c0), EC 2.8.3.1
   Propionate + Lactoyl-CoA ⇌ H+ + L-Lactate + Propionyl-CoA  (cytosol)

23. (S)-3-Hydroxybutanoyl-CoA hydro-lyase (rxn02167_c0), EC 4.2.1.55
   (S)-3-Hydroxybutyryl-CoA ⇌ H2O + Crotonyl-CoA  (cytosol)

24. (3R)-3-Hydroxybutanoyl-CoA hydro-lyase (rxn02168_c0), EC 4.2.1.55
   (R)-3-Hydroxybutanoyl-CoA ⇌ H2O + Crotonyl-CoA  (cytosol)

25. rxn03874 (rxn03874_c0), EC 4.2.1.55
   H2O + H+ + Crotonyl-CoA ⇌ 3-Hydroxybutanoyl-CoA  (cytosol)

26. 2-methyl-branched-chain-acyl-CoA:NAD+ 2-oxidoreductase (rxn02267_c0), EC 1.3.8.5, 1.3.1.52
   H+ + NADH + Tiglyl-CoA → NAD + 2-Methylbutyryl-CoA  (cytosol)

27. acetyl-CoA C-acyltransferase, putative / 3-ketoacyl-CoA thiolase, putative (rxn03288_c0), EC 2.3.1.9, 2.3.1.16
   CoA + 3alpha,7alpha-Dihydroxy-5beta-24-oxocholestanoyl-CoA → Propionyl-CoA + Chenodeoxyglycocholoyl-CoA  (cytosol)
   Genes: NZ_CP004372_1_2277660_2278862

28. 3-ketoacyl-CoA thiolase (rxn08767_c0), EC 2.3.1.9, 2.3.1.16
   CoA + 3-Oxostearoyl-CoA → H+ + Acetyl-CoA + Palmitoyl-CoA  (cytosol)
   Genes: NZ_CP004372_1_2277660_2278862

Genes: NZ_CP004372_1_2277660_2278862, NZ_CP004372_1_2936573_2935983